Fatty acid biosynthesis in Homo sapiens
Subsystem of blankName (saracardoso/Metabolic_Models), a genome-scale metabolic model of Homo sapiens. It holds 62 reactions and 22 genes.

- H2O + palmitoyl-CoA => CoA + H+ + palmitate in the peroxisome. MAR00709 (EC 3.1.2.2, 3.1.2.22), encoded by ACOT7 or ACOT2 or PPT1 or BAAT or ACOT4 or ACOT1 or ACOT6 or PPT2 or EGFL8. PMID 10092594, 6151837. KEGG R01274; MetaNetX MNXR99131. Closed in the default model.
- dodecanoyl-[ACP] + H2O => [ACP] + H+ + lauric acid in the cytosol. MAR02172 (EC 3.1.2.14, 3.1.2.21), encoded by OLAH or FASN. KEGG R04014; MetaNetX MNXR108591. Closed in the default model.
- [ACP] + acetyl-CoA => acetyl-[ACP] + CoA in the cytosol. MAR02150 (EC 2.3.1.85), encoded by FASN. PMID 11750882, 4452359, 6137188, 7567999, 7834997, 8962082. KEGG R01624; MetaNetX MNXR95376.
- [ACP] + malonyl-CoA => CoA + malonyl-[ACP] in the cytosol. MAR02151 (EC 2.3.1.85, 2.3.1.39), encoded by MCAT or FASN. PMID 11750882, 12882974, 4452359, 6137188, 7567999, 7834997, 8962082. KEGG R01626; MetaNetX MNXR101421.
- H+ + hexadecanoyl-[ACP] + malonyl-[ACP] => [ACP] + CO2 + 3-Oxostearoyl-ACP in the cytosol. 3-Oxoacyl-Acp Synthase, Mitochondrial Polyunsaturated Fatty Acid Biosynthesis (EC 2.3.1.85), encoded by OXSM. PMID 11750882, 4452359, 6137188, 7567999, 7834997, 8962082.
- H+ + NADPH + 3-Oxostearoyl-ACP => NADP+ + 3-Hydroxystearoyl-ACP in the cytosol. Fatty Acid Synthase Polyunsaturated Fatty Acid Biosynthesis (EC 2.3.1.85), encoded by FASN. PMID 11750882, 4452359, 6137188, 7567999, 7834997, 8962082.
- 3-Hydroxystearoyl-ACP => H2O + (2E)-Octadecenoyl-ACP in the cytosol. Fatty Acid Synthase Polyunsaturated Fatty Acid Biosynthesis (EC 2.3.1.85), encoded by FASN. PMID 7567999.
- H+ + NADPH + (2E)-Octadecenoyl-ACP => NADP+ + Stearoyl-ACP in the cytosol. Fatty Acid Synthase Polyunsaturated Fatty Acid Biosynthesis (EC 2.3.1.85), encoded by FASN. PMID 7567999.
- H2O + Stearoyl-ACP => [ACP] + H+ + stearate in the cytosol. Oleoyl-Acp Hydrolase (EC 2.3.1.85), encoded by OLAH. PMID 7567999.
- H2O + tetradecanoyl-[ACP] => [ACP] + H+ + myristic acid in the cytosol. MAR02177 (EC 3.1.2.14, 2.3.1.85), encoded by OLAH or FASN. KEGG R08159; MetaNetX MNXR111736. Closed in the default model.
- H2O + hexadecanoyl-[ACP] => [ACP] + H+ + palmitate in the cytosol. MAR02182 (EC 3.1.2.14, 2.3.1.85), encoded by OLAH or FASN. PMID 7567999. KEGG R01706; MetaNetX MNXR107135, MNXR99097. Closed in the default model.
- 3 H+ + malonyl-CoA + 2 NADPH + palmitate => CO2 + CoA + H2O + 2 NADP+ + stearate in the cytosol. Fas180 (EC 2.7.1.91), no gene assigned. PMID 22041191. MetaNetX MNXR99402. Closed in the default model.
- H2O + tridecanoyl-[ACP] => [ACP] + H+ + tridecylic acid in the cytosol. MAR02248 (EC 3.1.2.14, 2.3.1.85), encoded by OLAH or FASN. Closed in the default model.
- H2O + pentadecanoyl-[ACP] => [ACP] + H+ + pentadecylic acid in the cytosol. MAR02253 (EC 3.1.2.14, 2.3.1.85), encoded by OLAH or FASN. Closed in the default model.
- H2O + heptadecanoyl-[ACP] => [ACP] + H+ + margaric acid in the cytosol. MAR02258 (EC 3.1.2.14, 2.3.1.85), encoded by OLAH or FASN.
- H+ + linolenoyl-CoA + NADH + O2 => (6Z,9Z,12Z,15Z)-octadecatetraenoyl-CoA + 2 H2O + NAD+ in the cytosol. Fatty Acyl Coenzyme A Desaturase (N-C18:2CoA -> N-C18:3CoA) (EC 1.14.19.1), encoded by FADS2. MetaNetX MNXR97241. Closed in the default model.
- (6Z,9Z,12Z,15Z)-octadecatetraenoyl-CoA + 5 H+ + malonyl-CoA + 4 NADPH + O2 => (8Z,11Z,14Z,17Z)-eicosatetraenoyl-CoA + CO2 + CoA + 3 H2O + 4 NADP+ in the cytosol. Fatty-Acyl Coenzyme A Elongation (N-C20:4CoA) (EC 2.3.1.86), encoded by ELOVL5 or ELOVL4 or ELOVL6 or ELOVL2. PMID 11138005, 15189125. MetaNetX MNXR99220. Closed in the default model.
- (8Z,11Z,14Z,17Z)-eicosatetraenoyl-CoA + H+ + NADH + O2 => (5Z,8Z,11Z,14Z,17Z)-eicosapentaenoyl-CoA + 2 H2O + NAD+ in the cytosol. Fatty Acyl Coenzyme A Desaturase (N-C20:4CoA -> N-C20:5CoA) (EC 1.14.19.1), encoded by FADS1. MetaNetX MNXR97251. Closed in the default model.
- (5Z,8Z,11Z,14Z,17Z)-eicosapentaenoyl-CoA + 5 H+ + malonyl-CoA + 4 NADPH + O2 => (7Z,10Z,13Z,16Z,19Z)-docosapentaenoyl-CoA + CO2 + CoA + 3 H2O + 4 NADP+ in the cytosol. Fatty-Acyl Coenzyme A Elongation (N-C20:5CoA) (EC 2.3.1.86), encoded by ELOVL5 or ELOVL4 or ELOVL6 or ELOVL2. PMID 11138005, 15189125. MetaNetX MNXR99224. Closed in the default model.
- H+ + linoleoyl-CoA + NADH + O2 => gamma-linolenoyl-CoA + 2 H2O + NAD+ in the cytosol. Fatty Acyl Coenzyme A Desaturase (N-C18:2CoA -> N-C18:3CoA) (EC 1.14.99.25), encoded by FADS2 or FADS1. MetaNetX MNXR97249. Closed in the default model.
- gamma-linolenoyl-CoA + 5 H+ + malonyl-CoA + 4 NADPH + O2 => CO2 + CoA + dihomo-gamma-linolenoyl-CoA + 3 H2O + 4 NADP+ in the cytosol. Fatty-Acyl Coenzyme A Elongation (N-C18:3CoA) (EC 2.3.1.86), encoded by ELOVL5 or ELOVL4 or ELOVL6 or ELOVL2. PMID 11138005, 15189125. MetaNetX MNXR99218. Closed in the default model.
- dihomo-gamma-linolenoyl-CoA + H+ + NADH + O2 => arachidonyl-CoA + 2 H2O + NAD+ in the cytosol. Fatty Acyl Coenzyme A Desaturase (N-C20:3CoA -> N-C20:4CoA) (EC 1.14.19.1), encoded by FADS1. MetaNetX MNXR97250. Closed in the default model.
- arachidonyl-CoA + 5 H+ + malonyl-CoA + 4 NADPH + O2 => (7Z,10Z,13Z,16Z)-docosatetraenoyl-CoA + CO2 + CoA + 3 H2O + 4 NADP+ in the cytosol. Fatty-Acyl Coenzyme A Elongation (N-C20:4CoA) (EC 2.3.1.86), encoded by ELOVL5 or ELOVL4 or ELOVL6 or ELOVL2. PMID 11138005, 15189125. MetaNetX MNXR99222. Closed in the default model.
- H+ + NADH + O2 + (7Z,10Z,13Z,16Z)-docosatetraenoyl-CoA => (4Z,7Z,10Z,13Z,16Z)-docosapentaenoyl-CoA + 2 H2O + NAD+ in the peroxisome. Fatty Acyl Coenzyme A Desaturase (N-C22:4CoA -> N-C22:5CoA) (EC 1.14.19.1), no gene assigned. MetaNetX MNXR97252. Closed in the default model.
- H+ + NADH + O2 + (7Z,10Z,13Z,16Z,19Z)-docosapentaenoyl-CoA => (4Z,7Z,10Z,13Z,16Z,19Z)-docosahexaenoyl-CoA + 2 H2O + NAD+ in the peroxisome. Fatty Acyl Coenzyme A Desaturase (N-C22:5CoA -> N-C22:6CoA) (EC 1.14.19.1), no gene assigned. MetaNetX MNXR97253. Closed in the default model.
- acetyl-CoA + 9 H+ + 3 malonyl-CoA + 6 NADPH => 3 CO2 + 3 CoA + 3 H2O + 6 NADP+ + octanoyl-CoA in the cytosol. Fatty Acyl Coenzyme A Synthase (N-C8:0CoA), Lumped Reaction (EC 2.3.1.86), encoded by FASN. PMID 11756679, 15507492, 2669958. MetaNetX MNXR99415.
- 3 H+ + malonyl-CoA + 2 NADPH + octanoyl-CoA => CO2 + CoA + decanoyl-CoA + H2O + 2 NADP+ in the cytosol. Fatty Acyl Coenzyme A Synthase (N-C10:0CoA) (EC 2.3.1.86), no gene assigned. PMID 11756679, 15507492, 2669958. MetaNetX MNXR99385. Closed in the default model.
- decanoyl-CoA + 3 H+ + malonyl-CoA + 2 NADPH => CO2 + CoA + H2O + lauroyl-CoA + 2 NADP+ in the cytosol. Fatty-Acyl Coenzyme A Synthase (N-C12:0CoA) (EC 2.3.1.86), no gene assigned. PMID 11756679, 15507492. MetaNetX MNXR99389. Closed in the default model.
- 3 H+ + lauroyl-CoA + malonyl-CoA + 2 NADPH => CO2 + CoA + H2O + myristoyl-CoA + 2 NADP+ in the cytosol. Fatty-Acyl Coenzyme A Synthase (N-C14:0CoA) (EC 2.3.1.86), no gene assigned. PMID 11756679, 15507492, 2669958. MetaNetX MNXR99393. Closed in the default model.
- 3 H+ + malonyl-CoA + myristoyl-CoA + 2 NADPH => CO2 + CoA + H2O + 2 NADP+ + palmitoyl-CoA in the cytosol. Fatty-Acyl Coenzyme A Synthase (N-C16:0CoA) (EC 2.3.1.86), no gene assigned. PMID 11756679, 15507492, 2669958. MetaNetX MNXR99399. Closed in the default model.
- H+ + NADH + O2 + palmitoyl-CoA => 2 H2O + NAD+ + palmitoleoyl-CoA in the cytosol. Palmitoyl Coenzyme A Desaturase (N-C16:0CoA -> N-C16:1CoA) (EC 1.14.19.1), encoded by SCD. PMID 14967823. MetaNetX MNXR97239.
- H+ + malonyl-CoA + palmitoleoyl-CoA => CO2 + CoA + 3-Oxo-Cis-9-Octadecenoyl Coenzyme A in the cytosol. RE3241C (EC 2.3.1.16), encoded by ELOVL5 or ELOVL4 or ELOVL6 or ELOVL2. PMID 10970790. MetaNetX MNXR103846. Closed in the default model.
- H+ + NADPH + 3-Oxo-Cis-9-Octadecenoyl Coenzyme A => NADP+ + 3(S)-Hydroxy-Cis-9-Octadecenoyl Coenzyme A in the cytosol. RE3242C (EC 2.3.1.16), no gene assigned. PMID 10970790. MetaNetX MNXR103847. Closed in the default model.
- 3(S)-Hydroxy-Cis-9-Octadecenoyl Coenzyme A => H2O + Trans,Cis-2,9-Octadecadienoyl Coenzyme A in the cytosol. RE3243C (EC 4.2.1.17), no gene assigned. PMID 10970790, 11567032, 2114179. MetaNetX MNXR103848. Closed in the default model.
- H+ + NADPH + Trans,Cis-2,9-Octadecadienoyl Coenzyme A => NADP+ + oleoyl-CoA in the cytosol. RE3244C (EC 5.1.99.4), no gene assigned. PMID 10970790. MetaNetX MNXR103849. Closed in the default model.
- H+ + NADH + O2 + oleoyl-CoA => (6Z,9Z)-octadecadienoyl-CoA + 2 H2O + NAD+ in the cytosol. Fatty Acyl Coenzyme A Desaturase (N-C18:1CoA -> N-C18:2CoA) (EC 1.14.99.25), encoded by FADS2. MetaNetX MNXR97246.
- 3 H+ + malonyl-CoA + 2 NADPH + palmitoyl-CoA => CO2 + CoA + H2O + 2 NADP+ + stearoyl-CoA in the cytosol. Fatty-Acyl Coenzyme A Synthase (N-C18:0CoA) (EC 2.3.1.86), no gene assigned. PMID 11756679, 15507492, 2669958. MetaNetX MNXR99405. Closed in the default model.
- H+ + NADH + O2 + stearoyl-CoA => 2 H2O + NAD+ + oleoyl-CoA in the cytosol. Stearoyl Coenzyme A Desaturase (N-C18:0CoA -> N-C18:1CoA) (EC 1.14.19.1), encoded by SCD. PMID 14967823. MetaNetX MNXR97243.
- H+ + NADH + O2 + stearoyl-CoA => 2 H2O + NAD+ + 11-Octadecenoyl Coenzyme A in the cytosol. Stearoyl Coenzyme A Desaturase (N-C18:0CoA -> N-C18:1CoA) (EC 1.14.19.1), encoded by SCD. PMID 14967823. MetaNetX MNXR97244.
- H+ + NADH + O2 + 11-Octadecenoyl Coenzyme A => (6Z,9Z)-octadecadienoyl-CoA + 2 H2O + NAD+ in the cytosol. Fatty Acyl Coenzyme A Desaturase (N-C18:1CoA -> N-C18:2CoA) (EC 1.14.19.1), encoded by FADS2. MetaNetX MNXR97247. Closed in the default model.
- H+ + NADH + O2 + stearoyl-CoA => (2E)-octadecenoyl-CoA + 2 H2O + NAD+ in the cytosol. Stearoyl Coenzyme A Desaturase (N-C18:0CoA -> N-C18:1CoA) (EC 1.14.19.1), encoded by SCD. PMID 14967823. MetaNetX MNXR97245.
- (2E)-octadecenoyl-CoA + H+ + NADH + O2 => (6Z,9Z)-octadecadienoyl-CoA + 2 H2O + NAD+ in the cytosol. Fatty Acyl Coenzyme A Desaturase (N-C18:1CoA -> N-C18:2CoA) (EC 1.14.99.25), encoded by FADS2. MetaNetX MNXR97248. Closed in the default model.
- H+ + myristoyl-CoA + NADH + O2 => 2 H2O + NAD+ + Tetradecenoyl Coenzyme A (N-C14:1) in the cytosol. Desaturation of Myristic Acid to 9-Tetradecenoic Acid (EC 1.14.19.1), encoded by FADS2. Closed in the default model.
- acetyl-CoA + 20 H+ + 7 malonyl-CoA + 14 NADPH => 7 CO2 + 8 CoA + 6 H2O + 14 NADP+ + palmitate in the cytosol. B-Ketoacyl Synthetase (Palmitate, N-C16:0) (EC 2.3.1.85), no gene assigned. PMID 11756679, 15507492, 2669958. MetaNetX MNXR100924. Closed in the default model.
- HMA + NADP+ => 3-oxotetradecanoyl-[ACP] + H+ + NADPH in the cytosol. (3R)-3-Hydroxytetradecanoyl-[Acyl-Carrier-Protein]:NADP+ Oxidoreductase Fatty Acid Biosynthesis (EC 2.3.1.85), encoded by FASN. PMID 11750882, 4452359, 6137188, 7567999, 7834997, 8962082.
- H+ + malonyl-CoA + eicosanoyl-CoA => CO2 + CoA + 3-oxodocosanoyl-CoA in the extracellular. RE0569E, encoded by LOXL2. PMID 10479480. Rhea 35328, 35327; MetaNetX MNXR103454. Closed in the default model.
- H+ + malonyl-CoA + palmitoleoyl-CoA => CO2 + CoA + 3-Oxo-Cis-9-Octadecenoyl Coenzyme A in the endoplasmic reticulum. RE3241R (EC 2.3.1.16), encoded by ELOVL5 or ELOVL1 or ELOVL6 or ELOVL2. PMID 10970790. MetaNetX MNXR103846.
- H+ + NADPH + 3-Oxo-Cis-9-Octadecenoyl Coenzyme A <=> NADP+ + 3(S)-Hydroxy-Cis-9-Octadecenoyl Coenzyme A in the endoplasmic reticulum. RE3242R (EC 4.2.1.17), encoded by ELOVL1. PMID 10970790. MetaNetX MNXR103847.
- 3(S)-Hydroxy-Cis-9-Octadecenoyl Coenzyme A <=> H2O + Trans,Cis-2,9-Octadecadienoyl Coenzyme A in the endoplasmic reticulum. RE3243R (EC 4.2.1.17), encoded by ELOVL1. PMID 10970790, 11567032, 2114179. MetaNetX MNXR103848.
- H+ + NADPH + Trans,Cis-2,9-Octadecadienoyl Coenzyme A <=> NADP+ + oleoyl-CoA in the endoplasmic reticulum. RE3244R, encoded by ELOVL1. PMID 10970790. MetaNetX MNXR103849.
- H+ + malonyl-CoA + oleoyl-CoA => CO2 + CoA + 3-oxo-11-cis-eicosenoyl-CoA in the endoplasmic reticulum. RE3224R, encoded by ELOVL5 or ELOVL1 or ELOVL6 or ELOVL2. PMID 10970790. MetaNetX MNXR103830.
- H+ + NADPH + 3-oxo-11-cis-eicosenoyl-CoA <=> NADP+ + 3(S)-hydroxy-11-cis-eicosenoyl-CoA in the endoplasmic reticulum. RE3227R, encoded by ELOVL1. PMID 10970790. MetaNetX MNXR103833.
- 3(S)-hydroxy-11-cis-eicosenoyl-CoA <=> H2O + trans,cis-2,11-eicosadienoyl-CoA in the endoplasmic reticulum. RE3228R, encoded by ELOVL1. PMID 10970790. MetaNetX MNXR103834.
- H+ + NADPH + trans,cis-2,11-eicosadienoyl-CoA <=> (11Z)-eicosenoyl-CoA + NADP+ in the endoplasmic reticulum. RE3229R, encoded by ELOVL1. PMID 10970790. MetaNetX MNXR103835.
- (11Z)-eicosenoyl-CoA + H+ + malonyl-CoA => CO2 + CoA + 3-oxo-13cis-docosenoyl-CoA in the endoplasmic reticulum. RE3225R, encoded by ELOVL5 or ELOVL1 or ELOVL6 or ELOVL2. PMID 10970790. MetaNetX MNXR103831.
- H+ + NADPH + 3-oxo-13cis-docosenoyl-CoA <=> NADP+ + 3(S)-hydroxy-13-cis-docosenoyl-CoA in the endoplasmic reticulum. RE3230R, encoded by ELOVL1. PMID 10970790. MetaNetX MNXR103836.
- 3(S)-hydroxy-13-cis-docosenoyl-CoA <=> H2O + trans,cis-2,13-docosadienoyl-CoA in the endoplasmic reticulum. RE3231R, encoded by ELOVL1. PMID 10970790. MetaNetX MNXR103837.
- H+ + NADPH + trans,cis-2,13-docosadienoyl-CoA <=> (13Z)-docosenoyl-CoA + NADP+ in the endoplasmic reticulum. RE3232R, encoded by ELOVL1. PMID 10970790. MetaNetX MNXR103838.
- (13Z)-docosenoyl-CoA + H+ + malonyl-CoA => CO2 + CoA + 3-oxo-cis-15-tetracosaenoyl-CoA in the endoplasmic reticulum. RE3226R, encoded by ELOVL5 or ELOVL1 or ELOVL6 or ELOVL2. PMID 10970790. MetaNetX MNXR103832.
- H+ + NADPH + 3-oxo-cis-15-tetracosaenoyl-CoA <=> NADP+ + 3(S)-hydroxy-cis-15-tetracosaenoyl-CoA in the endoplasmic reticulum. RE3234R (EC 1.1.1.35), encoded by ELOVL1. PMID 10970790. MetaNetX MNXR103840.
- 3(S)-hydroxy-cis-15-tetracosaenoyl-CoA <=> H2O + trans,cis-2,15-tetracosadienoyl-CoA in the endoplasmic reticulum. RE3235R (EC 1.1.1.35), encoded by ELOVL1. PMID 10970790. MetaNetX MNXR103841.
- H+ + NADPH + trans,cis-2,15-tetracosadienoyl-CoA <=> (15Z)-tetracosenoyl-CoA + NADP+ in the endoplasmic reticulum. RE3236R, encoded by ELOVL1. PMID 10970790. MetaNetX MNXR103842.

Genes: ACOT7, ACOT2, PPT1, BAAT, ACOT4, ACOT1, ACOT6, PPT2, EGFL8, FASN, MCAT, OLAH, SCD, FADS2, FADS1, ELOVL5, ELOVL4, ELOVL6, ELOVL2, OXSM, LOXL2, ELOVL1